Biosynthesis of secondary metabolites - Actinosynnema pretiosum (part 2 of 3)
KEGG pathway apre01110
Organism: Actinosynnema pretiosum (Prokaryotes > Bacteria > Actinomycetota > Actinosynnema)
Projected from a reference pathway through KEGG orthologs, so not all of it need apply to this organism.

## Ergothioneine biosynthesis, bacteria, histidine => ergothioneine (module M01062, partly present)
Step 3: gamma-L-Glutamyl-L-cysteine + Hercynine => gamma-L-Glutamyl-S-(hercyn-2-yl)-L-cysteine S-oxide. Hercynine + gamma-L-Glutamyl-L-cysteine + Oxygen <=> gamma-L-Glutamyl-S-(hercyn-2-yl)-L-cysteine S-oxide + H2O (R11013, EC 1.14.99.50). Catalysed by gamma-glutamyl hercynylcysteine S-oxide synthase: CNX65_10825.
Step 4: gamma-L-Glutamyl-S-(hercyn-2-yl)-L-cysteine S-oxide => S-(Hercyn-2-yl)-L-cysteine S-oxide. gamma-L-Glutamyl-S-(hercyn-2-yl)-L-cysteine S-oxide + H2O <=> S-(Hercyn-2-yl)-L-cysteine S-oxide + L-Glutamate (R11021, EC 3.5.1.118). Catalysed by gamma-glutamyl hercynylcysteine S-oxide hydrolase: egtC (CNX65_10830).
Step 5: S-(Hercyn-2-yl)-L-cysteine S-oxide => Ergothioneine. Reaction R11023. No gene is listed for this step.

## Neocarzinostatin naphthoate moiety biosynthesis, malonyl-CoA => 2-hydroxy-5-methyl-1-naphthoate => 2-hydroxy-7-methoxy-5-methyl-1-naphthoyl-CoA (module M00830, partly present)
Step 1: Malonyl-CoA <=> 2-Hydroxy-5-methyl-1-naphthoate. Reaction R11125. No gene is listed for this step.
Step 2: 2-Hydroxy-5-methyl-1-naphthoate <=> 2,7-Dihydroxy-5-methyl-1-naphthoate. 2-Hydroxy-5-methyl-1-naphthoate + 2 Reduced ferredoxin + 2 H+ + Oxygen <=> 2,7-Dihydroxy-5-methyl-1-naphthoate + 2 Oxidized ferredoxin + H2O (R10796, EC 1.14.15.31). Catalysed by 2-hydroxy-5-methyl-1-naphthoate 7-hydroxylase: CNX65_15545.
Step 3: 2,7-Dihydroxy-5-methyl-1-naphthoate <=> 2-Hydroxy-7-methoxy-5-methyl-1-naphthoate. S-Adenosyl-L-methionine + 2,7-Dihydroxy-5-methyl-1-naphthoate <=> S-Adenosyl-L-homocysteine + 2-Hydroxy-7-methoxy-5-methyl-1-naphthoate (R10963, EC 2.1.1.303). Catalysed by 2,7-dihydroxy-5-methyl-1-naphthoate 7-O-methyltransferase: CNX65_21955.
Step 4: 2-Hydroxy-7-methoxy-5-methyl-1-naphthoate <=> 2-Hydroxy-7-methoxy-5-methyl-1-naphthoyl-CoA. Reaction R10771. No gene is listed for this step.

## Zeaxanthin biosynthesis, lycopene => beta-carotene => zeaxanthin (module M01045, partly present)
Step 1: Lycopene <=> gamma-Carotene (R05341, EC 5.5.1.19). Catalysed by lycopene beta-cyclase: CNX65_25590.
Step 2: gamma-Carotene <=> beta-Carotene (R03824, EC 5.5.1.19). Catalysed by lycopene beta-cyclase: CNX65_25590.
Step 3: beta-Carotene <=> beta-Cryptoxanthin. Reaction R07558. No gene is listed for this step.
Step 4: beta-Cryptoxanthin <=> Zeaxanthin. Reaction R07559. No gene is listed for this step.

## Further reactions
* 3-Oxo-OPC8-CoA <=> OPC6-CoA. OPC6-CoA + Acetyl-CoA <=> CoA + 3-Oxo-OPC8-CoA (R07891, EC 2.3.1.16). Catalysed by acetyl-CoA acyltransferase: CNX65_07670.
* 3-Oxo-OPC6-CoA <=> OPC4-CoA. OPC4-CoA + Acetyl-CoA <=> CoA + 3-Oxo-OPC6-CoA (R07895, EC 2.3.1.16). Catalysed by acetyl-CoA acyltransferase: CNX65_07670.
* 3-Oxo-OPC4-CoA <=> (+)-7-Isojasmonic acid CoA. (+)-7-Isojasmonic acid CoA + Acetyl-CoA <=> CoA + 3-Oxo-OPC4-CoA (R07899, EC 2.3.1.16). Catalysed by acetyl-CoA acyltransferase: CNX65_07670.
* 2-Methyl-6-phytylquinol <=> 2,3-Dimethyl-5-phytylquinol. 2-Methyl-6-phytylquinol + S-Adenosyl-L-methionine <=> 2,3-Dimethyl-5-phytylquinol + S-Adenosyl-L-homocysteine (R07501, EC 2.1.1.295). Catalysed by MPBQ/MSBQ methyltransferase: CNX65_01070.
* 6-Geranylgeranyl-2-methylbenzene-1,4-diol <=> 6-Geranylgeranyl-2,3-dimethylbenzene-1,4-diol. S-Adenosyl-L-methionine + 6-Geranylgeranyl-2-methylbenzene-1,4-diol <=> S-Adenosyl-L-homocysteine + 6-Geranylgeranyl-2,3-dimethylbenzene-1,4-diol (R10710, EC 2.1.1.295). Catalysed by MPBQ/MSBQ methyltransferase: CNX65_01070.
* Acetyl-CoA <=> Acetoacetyl-CoA. 2 Acetyl-CoA <=> CoA + Acetoacetyl-CoA (R00238, EC 2.3.1.16, 2.3.1.9). Catalysed by acetyl-CoA C-acetyltransferase: CNX65_03490, CNX65_21875, CNX65_27765, CNX65_30035, CNX65_34465; acetyl-CoA acyltransferase: CNX65_07670.
* Chorismate <=> 2-Amino-2-deoxyisochorismate. 2-Amino-2-deoxyisochorismate + L-Glutamate <=> Chorismate + L-Glutamine (R08956, EC 2.6.1.86). Catalysed by 2-amino-4-deoxychorismate synthase: CNX65_15960.
* 2-Amino-2-deoxyisochorismate <=> (5S,6S)-6-Amino-5-hydroxycyclohexa-1,3-diene-1-carboxylate. 2-Amino-2-deoxyisochorismate + H2O <=> (5S,6S)-6-Amino-5-hydroxycyclohexa-1,3-diene-1-carboxylate + Pyruvate (R11463, EC 3.3.2.15). Catalysed by trans-2,3-dihydro-3-hydroxyanthranilic acid synthase: CNX65_15955.
* (1R,10aS)-1,4,10,10a-Tetrahydrophenazine-1-carboxylate <=> (10aS)-10,10a-Dihydrophenazine-1-carboxylate. (1R,10aS)-1,4,10,10a-Tetrahydrophenazine-1-carboxylate + Oxygen <=> (10aS)-10,10a-Dihydrophenazine-1-carboxylate + Hydrogen peroxide (R11491, EC 1.10.3.16). Catalysed by dihydrophenazinedicarboxylate synthase: pdxH (CNX65_16905).
* 2-Phosphoglycolate <=> Glycolate. 2-Phosphoglycolate + H2O <=> Glycolate + Orthophosphate (R01334, EC 3.1.3.18). Catalysed by phosphoglycolate phosphatase: CNX65_02440.
* Glycolate + Oxygen <=> Glyoxylate + Hydrogen peroxide (R00475, EC 1.1.3.15). Catalysed by glycolate dehydrogenase FAD-linked subunit: CNX65_12340, CNX65_21570, CNX65_34230.
* Hydrogen peroxide <=> Oxygen. 2 Hydrogen peroxide <=> Oxygen + 2 H2O (R00009, EC 1.11.1.6). Catalysed by catalase: CNX65_01040, CNX65_12775, CNX65_22120.
* Glyoxylate + L-Glutamate <=> 2-Oxoglutarate + Glycine. Glycine + 2-Oxoglutarate <=> Glyoxylate + L-Glutamate (R00372, EC 2.6.1.-). Catalysed by 2-aminoadipate transaminase: CNX65_27350, CNX65_35035.
* Glycine <=> L-Serine. 5,10-Methylenetetrahydrofolate + Glycine + H2O <=> Tetrahydrofolate + L-Serine (R00945, EC 2.1.2.1). Catalysed by glycine hydroxymethyltransferase: CNX65_27725.
* Glycine <=> Ammonia. Glycine + Tetrahydrofolate + NAD+ <=> 5,10-Methylenetetrahydrofolate + Ammonia + CO2 + NADH + H+ (R01221, EC 1.4.1.27). Catalysed by glycine cleavage system P protein (glycine dehydrogenase): gcvP (CNX65_26655); dihydrolipoyl dehydrogenase: lpdA (CNX65_06690), lpdA (CNX65_30265); glycine cleavage system T protein (aminomethyltransferase): gcvT (CNX65_27730); glycine cleavage system H protein: gcvH (CNX65_26680), gcvH (CNX65_30755).
* 1,7-Diphospho-1-epi-valienol <=> NDP-1-epi-valienol 7-phosphate. 1,7-Diphospho-1-epi-valienol + Nucleoside triphosphate <=> NDP-1-epi-valienol 7-phosphate + Diphosphate (R11246, EC 2.7.7.91). Catalysed by valienol-1-phosphate guanylyltransferase: CNX65_10000.
* 2-Methoxy-6-all-trans-polyprenyl-1,4-benzoquinol <=> 5-Methoxy-2-methyl-3-(all-trans-polyprenyl)benzene-1,4-diol. S-Adenosyl-L-methionine + 2-Methoxy-6-all-trans-polyprenyl-1,4-benzoquinol <=> S-Adenosyl-L-homocysteine + 5-Methoxy-2-methyl-3-(all-trans-polyprenyl)benzene-1,4-diol (R09737, EC 2.1.1.201). Catalysed by demethylmenaquinone methyltransferase / 2-methoxy-6-polyprenyl-1,4-benzoquinol methylase: CNX65_32945.
* D-Fructose 6-phosphate <=> D-Mannose 6-phosphate. D-Mannose 6-phosphate <=> D-Fructose 6-phosphate (R00772, EC 5.3.1.8). Catalysed by mannose-6-phosphate isomerase: CNX65_29970, manA (CNX65_31120).
* D-Mannose 6-phosphate <=> D-Mannose 1-phosphate (R01818, EC 5.4.2.8). Catalysed by phosphomannomutase: CNX65_31135, CNX65_31520.
* D-Mannose 1-phosphate <=> GDP-mannose. GTP + D-Mannose 1-phosphate <=> Diphosphate + GDP-mannose (R00885, EC 2.7.7.13). Catalysed by mannose-1-phosphate guanylyltransferase: CNX65_31185.
* L-Galactose <=> L-Galactono-1,4-lactone. L-Galactose + NAD+ <=> L-Galactono-1,4-lactone + NADH + H+ (R07675, EC 1.1.1.122). Catalysed by D-threo-aldose 1-dehydrogenase: CNX65_02035.
* Anthraniloyl-CoA <=> 2-Methylquinolin-4-ol. Anthraniloyl-CoA + 2 Malonyl-CoA <=> 2-Methylquinolin-4-ol + 3 CO2 + 3 CoA (R12049, EC 2.3.1.-). Catalysed by acyl carrier protein: CNX65_06555, CNX65_12650, CNX65_14265, CNX65_23210.
* Valienone 7-phosphate <=> Validone 7-phosphate (R11236). Catalysed by cyclitol reductase: CNX65_09965.
* Indoleglycerol phosphate <=> Indole. Indoleglycerol phosphate <=> Indole + D-Glyceraldehyde 3-phosphate (R02340, EC 4.2.1.20). Catalysed by tryptophan synthase alpha chain: CNX65_27945; tryptophan synthase beta chain: trpB.
* L-Methionine <=> S-Adenosyl-L-methionine. Orthophosphate + Diphosphate + S-Adenosyl-L-methionine <=> ATP + L-Methionine + H2O (R00177, EC 2.5.1.6). Catalysed by S-adenosylmethionine synthetase: CNX65_15725, CNX65_26060.
* L-4-Hydroxyphenylglycine + L-Arginine + L-Serine <=> Nocardicin G. 5 ATP + 3 L-4-Hydroxyphenylglycine + L-Arginine + L-Serine + H2O <=> 5 AMP + 5 Diphosphate + Nocardicin G + L-4-Hydroxyphenylglycyl-L-arginine (R10880). Catalysed by MbtH protein: CNX65_18120, CNX65_18225, CNX65_18330, CNX65_22415, CNX65_24930.
* Phosphoenolpyruvate <=> 3-Phosphonopyruvate (R00661, EC 5.4.2.9). Catalysed by phosphoenolpyruvate phosphomutase: CNX65_16920.
* L-Tryptophan <=> Tryptamine. L-Tryptophan <=> Tryptamine + CO2 (R00685, EC 4.1.1.105, 4.1.1.28). Catalysed by aromatic-L-amino-acid/L-tryptophan decarboxylase: CNX65_27860.
* (S)-Hemiketal <=> (S)-DNPA. (S)-Hemiketal <=> (S)-DNPA + H2O (R09308, EC 4.2.1.-). Catalysed by dehydratase: CNX65_12160.
* dTDP-3-methyl-4-oxo-2,6-dideoxy-D-glucose <=> dTDP-3-methyl-4-oxo-2,6-dideoxy-L-allose (R08934, EC 5.1.3.-). Catalysed by 5-epimerase: CNX65_30930.
* dTDP-4-oxo-2,6-dideoxy-D-allose <=> dTDP-4-oxo-2,6-dideoxy-L-mannose (R06433, EC 5.1.3.-). Catalysed by 5-epimerase: CNX65_30930.
* dTDP-4-amino-2,3,4,6-tetradeoxy-D-glucose <=> dTDP-D-forosamine. dTDP-4-amino-2,3,4,6-tetradeoxy-D-glucose + 2 S-Adenosyl-L-methionine <=> dTDP-D-forosamine + 2 S-Adenosyl-L-homocysteine (R08932, EC 2.1.1.324). Catalysed by dTDP-4-amino-2,3,4,6-tetradeoxy-D-glucose N,N-dimethyltransferase: CNX65_21845.
* dTDP-3-N,N-dimethylamino-2,3,6-trideoxy-4-keto-D-glucose <=> dTDP-3-N,N-dimethylamino-4-oxo-2,3,6-trideoxy-L-allose (R11046, EC 5.1.3.-). Catalysed by 5-epimerase: CNX65_30930.
* L-Aspartate <=> (2S)-2-Nitrobutanedioate. L-Aspartate + 3 NADPH + 3 H+ + 3 Oxygen <=> (2S)-2-Nitrobutanedioate + 3 NADP+ + 4 H2O (R12907, EC 1.14.13.248). Catalysed by L-aspartate N-monooxygenase (nitrosuccinate-forming): CNX65_23230.
* (2S)-2-Nitrobutanedioate <=> Nitrite. (2S)-2-Nitrobutanedioate <=> Fumarate + Nitrite (R12947, EC 4.3.99.5). Catalysed by nitrosuccinate lyase: pcaB (CNX65_23225).
* L-Tyrosine <=> (S)-beta-Tyrosine (R11366, EC 5.4.3.6). Catalysed by MIO-dependent L-tyrosine 2,3-aminomutase: cmdF (CNX65_24635).
* (S)-beta-Tyrosyl-[pcp] <=> (S)-3-Chloro-beta-tyrosyl-[pcp]. (S)-beta-Tyrosyl-[pcp] + FADH2 + Cl- + Oxygen + H+ <=> (S)-3-Chloro-beta-tyrosyl-[pcp] + FAD + 2 H2O (R11368, EC 1.14.19.-). Catalysed by flavin reductase: CNX65_20440, CNX65_20575, CNX65_23405.
* delta-Carotene <=> alpha-Carotene (R06962, EC 5.5.1.19). Catalysed by lycopene beta-cyclase: CNX65_25590.
* (R)-2-Aza-beta-tyrosyl-[pcp] <=> (R)-2-Aza-3-chloro-beta-tyrosyl-[pcp]. (R)-2-Aza-beta-tyrosyl-[pcp] + FADH2 + Cl- + Oxygen + H+ <=> (R)-2-Aza-3-chloro-beta-tyrosyl-[pcp] + FAD + 2 H2O (R11393, EC 1.14.19.-). Catalysed by flavin reductase: CNX65_20440, CNX65_20575, CNX65_23405.
* Fe-coproporphyrin III <=> Heme. Fe-coproporphyrin III + 2 Hydrogen peroxide <=> Heme + 2 CO2 + 4 H2O (R11522, EC 1.3.98.5). Catalysed by hydrogen peroxide-dependent heme synthase: CNX65_07720.
* L-Arogenate <=> L-Phenylalanine. L-Arogenate <=> L-Phenylalanine + H2O + CO2 (R00691, EC 4.2.1.51). Catalysed by prephenate dehydratase: CNX65_00505.
* L-Aspartate 4-semialdehyde => 2-Amino-4,5-dihydroxy-6-oxo-7-(phosphooxy)heptanoate. 2-Amino-4,5-dihydroxy-6-oxo-7-(phosphooxy)heptanoate <=> Glycerone phosphate + L-Aspartate 4-semialdehyde (R10673, EC 4.1.2.56). Catalysed by 2-amino-4,5-dihydroxy-6-oxo-7-(phosphooxy)heptanoate synthase: CNX65_15995.
* O-Acetyl-L-serine + Hydrogen sulfide <=> L-Cysteine. O-Acetyl-L-serine + Hydrogen sulfide <=> L-Cysteine + Acetate (R00897, EC 2.5.1.47). Catalysed by cysteine synthase: CNX65_19205, CNX65_33000.
* 2-Methyl-6-solanyl-1,4-benzoquinol <=> Plastoquinol-9. S-Adenosyl-L-methionine + 2-Methyl-6-solanyl-1,4-benzoquinol <=> S-Adenosyl-L-homocysteine + Plastoquinol-9 (R10709, EC 2.1.1.295). Catalysed by MPBQ/MSBQ methyltransferase: CNX65_01070.
* trans,trans-Farnesyl diphosphate <=> di-trans,poly-cis-Undecaprenyl diphosphate. trans,trans-Farnesyl diphosphate + 8 Isopentenyl diphosphate <=> di-trans,poly-cis-Undecaprenyl diphosphate + 8 Diphosphate (R06447, EC 2.5.1.31). Catalysed by undecaprenyl diphosphate synthase: CNX65_06270.
* trans,trans-Farnesyl diphosphate <=> (1E,4S,5E,7R)-Germacra-1(10),5-dien-11-ol. trans,trans-Farnesyl diphosphate + H2O <=> (1E,4S,5E,7R)-Germacra-1(10),5-dien-11-ol + Diphosphate (R07647, EC 4.2.3.22). Catalysed by germacradienol/geosmin synthase: CNX65_04920.
* (1E,4S,5E,7R)-Germacra-1(10),5-dien-11-ol <=> Geosmin. (1E,4S,5E,7R)-Germacra-1(10),5-dien-11-ol + H2O <=> Geosmin + Acetone (R09487, EC 4.1.99.16). Catalysed by germacradienol/geosmin synthase: CNX65_04920.
* Acyl-carrier protein + Malonyl-CoA <=> Malonyl-[acyl-carrier protein]. Malonyl-CoA + Acyl-carrier protein <=> CoA + Malonyl-[acyl-carrier protein] (R01626, EC 2.3.1.39). Catalysed by [acyl-carrier-protein] S-malonyltransferase: CNX65_06565, CNX65_13625, CNX65_20580.
* Ultra-long-chain mono-unsaturated trans-2-enoyl-[acyl-carrier protein] <=> Ultra-long-chain mono-unsaturated acyl-[acyl-carrier protein]. Ultra-long-chain mono-unsaturated acyl-[acyl-carrier protein] + NAD+ <=> Ultra-long-chain mono-unsaturated trans-2-enoyl-[acyl-carrier protein] + NADH + H+ (R13269, EC 1.3.1.118). Catalysed by meromycolic acid enoyl-[acyl-carrier protein] reductase: CNX65_11135.
* Ultra-long-chain di-unsaturated trans-2-enoyl-[acyl-carrier protein] <=> Ultra-long-chain di-unsaturated acyl-[acyl-carrier protein]. Ultra-long-chain di-unsaturated acyl-[acyl-carrier protein] + NAD+ <=> Ultra-long-chain di-unsaturated trans-2-enoyl-[acyl-carrier protein] + NADH + H+ (R13273, EC 1.3.1.118). Catalysed by meromycolic acid enoyl-[acyl-carrier protein] reductase: CNX65_11135.
* Acetyl-CoA <=> Malonyl-CoA. ATP + Acetyl-CoA + HCO3- <=> ADP + Orthophosphate + Malonyl-CoA (R00742, EC 6.4.1.2). Catalysed by acetyl-CoA/propionyl-CoA/long-chain acyl-CoA carboxylase, biotin carboxylase, biotin carboxyl carrier protein: CNX65_31415.
* Acetate <=> Acetyl-CoA. ATP + Acetate + CoA <=> AMP + Diphosphate + Acetyl-CoA (R00235, EC 6.2.1.1). Catalysed by acetyl-CoA synthetase: acs (CNX65_01240), CNX65_11580.
* Propanoyl-CoA + Acetyl-CoA <=> 2-Methylacetoacetyl-CoA. Propanoyl-CoA + Acetyl-CoA <=> CoA + 2-Methylacetoacetyl-CoA (R00927, EC 2.3.1.16). Catalysed by acetyl-CoA acyltransferase: CNX65_07670.
* cis-beta-D-Glucosyl-2-hydroxycinnamate <=> cis-2-Hydroxycinnamate. cis-beta-D-Glucosyl-2-hydroxycinnamate + H2O <=> cis-2-Hydroxycinnamate + D-Glucose (R04998, EC 3.2.1.21). Catalysed by beta-glucosidase: CNX65_11070, CNX65_22935, CNX65_24095, CNX65_24475; beta-glucosidase: CNX65_00175, CNX65_08405, CNX65_08915.
* Acetaldehyde <=> Acetate. Acetaldehyde + NADP+ + H2O <=> Acetate + NADPH + H+ (R00711, EC 1.2.1.-). Catalysed by aldehyde dehydrogenase: CNX65_05475.
* Malonyl-CoA <=> 3-Hydroxyhexadeca-4,6,8,10,12,14-hexaenoyl-[acp]. 8 Malonyl-CoA + 7 NADPH + 7 H+ + Acyl-carrier protein <=> 3-Hydroxyhexadeca-4,6,8,10,12,14-hexaenoyl-[acp] + 8 CoA + 8 CO2 + 6 H2O + 7 NADP+ (R11435). Catalysed by enediyne polyketide synthase: CNX65_20450.
* 3-Hydroxyhexadeca-4,6,8,10,12,14-hexaenoyl-[acp] <=> 1,3,5,7,9,11,13-Pentadecaheptaene. 3-Hydroxyhexadeca-4,6,8,10,12,14-hexaenoyl-[acp] <=> 1,3,5,7,9,11,13-Pentadecaheptaene + CO2 + Acyl-carrier protein (R11436). Catalysed by enediyne core biosynthesis thioesterase: CNX65_20445.
* Malonyl-CoA <=> Dodecanoyl-[acyl-carrier protein]. Malonyl-CoA + Acetyl-CoA <=> Dodecanoyl-[acyl-carrier protein] (R11671). Catalysed by 3-oxoacyl-[acyl-carrier protein] reductase: CNX65_07980, CNX65_12195, CNX65_14705, CNX65_15985, CNX65_20595, CNX65_23245, CNX65_28660, CNX65_34470; [acyl-carrier-protein] S-malonyltransferase: CNX65_06565, CNX65_13625, CNX65_20580.
* L-Aspartate <=> Oxaloacetate. L-Aspartate + 2-Oxoglutarate <=> Oxaloacetate + L-Glutamate (R00355, EC 2.6.1.1). Catalysed by aspartate aminotransferase: CNX65_13630, CNX65_32605.
* Phosphoenolpyruvate + Glycerone <=> Pyruvate + Glycerone phosphate (R01012, EC 2.7.1.121). Catalysed by phosphoenolpyruvate---glycerone phosphotransferase subunit DhaK: CNX65_30085.
* 3-(O-Geranylgeranyl)-sn-glycerol 1-phosphate <=> 2,3-Bis-(O-geranylgeranyl)-sn-glycerol 1-phosphate. Geranylgeranyl diphosphate + 3-(O-Geranylgeranyl)-sn-glycerol 1-phosphate <=> Diphosphate + 2,3-Bis-(O-geranylgeranyl)-sn-glycerol 1-phosphate (R04520, EC 2.5.1.42). Catalysed by geranylgeranylglycerol-phosphate geranylgeranyltransferase: CNX65_21945.
* Pyruvate <=> Phosphoenolpyruvate. ATP + Pyruvate + H2O <=> AMP + Phosphoenolpyruvate + Orthophosphate (R00199, EC 2.7.9.2). Catalysed by pyruvate, water dikinase: CNX65_20645.
* Pyruvate <=> Phosphoenolpyruvate. ATP + Pyruvate <=> ADP + Phosphoenolpyruvate (R00200, EC 2.7.1.40). Catalysed by pyruvate kinase: pyk (CNX65_27875).
* Pyruvate <=> Acetyl-CoA. Pyruvate + CoA + NAD+ <=> Acetyl-CoA + CO2 + NADH + H+ (R00209, EC 1.2.1.104). Catalysed by pyruvate dehydrogenase E1 component: aceE (CNX65_06595); dihydrolipoyl dehydrogenase: lpdA; pyruvate dehydrogenase E2 component (dihydrolipoyllysine-residue acetyltransferase): sucB (CNX65_06685).
* Pyruvate <=> Acetyl-CoA. 2 Reduced ferredoxin + Acetyl-CoA + CO2 + 2 H+ <=> 2 Oxidized ferredoxin + Pyruvate + CoA (R01196, EC 1.2.7.11). Catalysed by 2-oxoglutarate/2-oxoacid ferredoxin oxidoreductase subunit alpha: CNX65_32845; 2-oxoglutarate/2-oxoacid ferredoxin oxidoreductase subunit beta: CNX65_32850.
* Oxaloacetate <=> Phosphoenolpyruvate. GTP + Oxaloacetate <=> GDP + Phosphoenolpyruvate + CO2 (R00431, EC 4.1.1.32). Catalysed by phosphoenolpyruvate carboxykinase (GTP): CNX65_34565.
* Oxaloacetate <=> Phosphoenolpyruvate. ITP + Oxaloacetate <=> IDP + Phosphoenolpyruvate + CO2 (R00726, EC 4.1.1.32). Catalysed by phosphoenolpyruvate carboxykinase (GTP): CNX65_34565.
* Feruloyl-CoA <=> 4-Hydroxy-3-methoxyphenyl-beta-hydroxypropanoyl-CoA. Feruloyl-CoA + H2O <=> 4-Hydroxy-3-methoxyphenyl-beta-hydroxypropanoyl-CoA (R05772, EC 4.1.2.61). Catalysed by feruloyl-CoA hydratase/lyase: CNX65_20610.
* 4-Hydroxy-3-methoxyphenyl-beta-hydroxypropanoyl-CoA <=> 4-Hydroxy-3-methoxy-benzaldehyde. 4-Hydroxy-3-methoxyphenyl-beta-hydroxypropanoyl-CoA <=> 4-Hydroxy-3-methoxy-benzaldehyde + Acetyl-CoA (R05773, EC 4.1.2.61). Catalysed by feruloyl-CoA hydratase/lyase: CNX65_20610.
* Sinapyl alcohol <=> Syringyl lignin (R03919, EC 1.11.1.21). Catalysed by catalase-peroxidase: katG (CNX65_21000).
* 3,4-Dihydroxy-L-phenylalanine <=> Dopamine. 3,4-Dihydroxy-L-phenylalanine <=> Dopamine + CO2 (R02080, EC 4.1.1.28). Catalysed by aromatic-L-amino-acid/L-tryptophan decarboxylase: CNX65_27860.
* (S)-4-Hydroxymandelate <=> 4-Hydroxyphenylglyoxylate. (S)-4-Hydroxymandelate + Oxygen <=> 4-Hydroxyphenylglyoxylate + Hydrogen peroxide (R06633, EC 1.1.3.46). Catalysed by 4-hydroxymandelate oxidase: CNX65_20200.
* L-Tyrosine <=> 3-(4-Hydroxyphenyl)pyruvate. L-Tyrosine + 2-Oxoglutarate <=> 3-(4-Hydroxyphenyl)pyruvate + L-Glutamate (R00734, EC 2.6.1.1, 2.6.1.9). Catalysed by aspartate aminotransferase: CNX65_13630, CNX65_32605; histidinol-phosphate aminotransferase: hisC, CNX65_04340, CNX65_21975, CNX65_28045.
* L-Tyrosine <=> Tyramine. L-Tyrosine <=> Tyramine + CO2 (R00736, EC 4.1.1.28). Catalysed by aromatic-L-amino-acid/L-tryptophan decarboxylase: CNX65_27860.
* Coniferyl alcohol <=> Guaiacyl lignin (R02596, EC 1.11.1.21). Catalysed by catalase-peroxidase: katG.
* 4-Coumaryl alcohol <=> p-Hydroxyphenyl lignin (R04007, EC 1.11.1.21). Catalysed by catalase-peroxidase: katG.
* all-trans-Neurosporene <=> beta-Zeacarotene (R04801, EC 5.5.1.19). Catalysed by lycopene beta-cyclase: CNX65_25590.
* Isopentenyl diphosphate + Geranyl diphosphate <=> 2-cis,6-trans-Farnesyl diphosphate. Geranyl diphosphate + Isopentenyl diphosphate <=> 2-cis,6-trans-Farnesyl diphosphate + Diphosphate (R08528, EC 2.5.1.68). Catalysed by short-chain Z-isoprenyl diphosphate synthase: CNX65_03565, CNX65_22715.
* Dimethylallyl diphosphate <=> tRNA containing 6-isopentenyladenosine. Dimethylallyl diphosphate + tRNA adenine <=> Diphosphate + tRNA containing 6-isopentenyladenosine (R01122, EC 2.5.1.75). Catalysed by tRNA dimethylallyltransferase: CNX65_07145.
* Dimethylallyl diphosphate <=> 1-Hydroxy-2-methyl-2-butenyl 4-diphosphate. Dimethylallyl diphosphate + 2 Oxidized ferredoxin + H2O <=> 1-Hydroxy-2-methyl-2-butenyl 4-diphosphate + 2 Reduced ferredoxin + 2 H+ (R08210, EC 1.17.7.4). Catalysed by 4-hydroxy-3-methylbut-2-en-1-yl diphosphate reductase: CNX65_03640, ispH.
* Menaquinone <=> Menaquinol. Menaquinone + H+ + NADH <=> Menaquinol + NAD+ (R02964, EC 1.6.5.2). Catalysed by NAD(P)H dehydrogenase (quinone): CNX65_17175; NAD(P)H dehydrogenase (quinone): CNX65_02810, CNX65_13245.
* 6-Amino-6-deoxyfutalosine <=> Futalosine. 6-Amino-6-deoxyfutalosine + H2O <=> Futalosine + Ammonia (R10695, EC 3.5.4.40). Catalysed by aminodeoxyfutalosine deaminase: CNX65_07240.
* (1R,6R)-1,4,5,5a,6,9-Hexahydrophenazine-1,6-dicarboxylate <=> (1R,10aS)-1,4,10,10a-Tetrahydrophenazine-1,6-dicarboxylate. (1R,6R)-1,4,5,5a,6,9-Hexahydrophenazine-1,6-dicarboxylate + Oxygen <=> (1R,10aS)-1,4,10,10a-Tetrahydrophenazine-1,6-dicarboxylate + Hydrogen peroxide (R11489, EC 1.10.3.16). Catalysed by dihydrophenazinedicarboxylate synthase: pdxH.
* (1R,10aS)-1,4,10,10a-Tetrahydrophenazine-1,6-dicarboxylate <=> (5aS)-5,5a-Dihydrophenazine-1,6-dicarboxylate. (1R,10aS)-1,4,10,10a-Tetrahydrophenazine-1,6-dicarboxylate + Oxygen <=> (5aS)-5,5a-Dihydrophenazine-1,6-dicarboxylate + Hydrogen peroxide (R11490, EC 1.10.3.16). Catalysed by dihydrophenazinedicarboxylate synthase: pdxH.
* Isochorismate <=> (2S,3S)-2,3-Dihydro-2,3-dihydroxybenzoate. Isochorismate + H2O <=> (2S,3S)-2,3-Dihydro-2,3-dihydroxybenzoate + Pyruvate (R03037, EC 3.3.2.1). Catalysed by bifunctional isochorismate lyase / aryl carrier protein: CNX65_13820.
* (2S,3S)-2,3-Dihydro-2,3-dihydroxybenzoate <=> 2,3-Dihydroxybenzoate. (2S,3S)-2,3-Dihydro-2,3-dihydroxybenzoate + NAD+ <=> 2,3-Dihydroxybenzoate + NADH + H+ (R01505, EC 1.3.1.28). Catalysed by 2,3-dihydro-2,3-dihydroxybenzoate dehydrogenase: CNX65_13840, CNX65_15950.
* 2,3-Dihydroxybenzoate <=> Enterochelin. 6 ATP + 3 2,3-Dihydroxybenzoate + 3 L-Serine <=> Enterochelin + 6 AMP + 6 Diphosphate (R07644, EC 6.3.2.14). Catalysed by bifunctional isochorismate lyase / aryl carrier protein: CNX65_13820; enterobactin synthetase component D / holo-[acyl-carrier protein] synthase: CNX65_26320; 2,3-dihydroxybenzoate---[aryl-carrier protein] ligase: entE (CNX65_13825).
* Phylloquinol <=> Phylloquinone. Phylloquinone + NADH + H+ <=> Phylloquinol + NAD+ (R03816, EC 1.6.5.2). Catalysed by NAD(P)H dehydrogenase (quinone): CNX65_17175; NAD(P)H dehydrogenase (quinone): CNX65_02810, CNX65_13245.
* 2-Oxoglutarate <=> Succinyl-CoA. 2 Reduced ferredoxin + Succinyl-CoA + CO2 + 2 H+ <=> 2 Oxidized ferredoxin + 2-Oxoglutarate + CoA (R01197, EC 1.2.7.11, 1.2.7.3). Catalysed by 2-oxoglutarate/2-oxoacid ferredoxin oxidoreductase subunit alpha: CNX65_32845; 2-oxoglutarate/2-oxoacid ferredoxin oxidoreductase subunit beta: CNX65_32850.
* 2-Oxoglutarate <=> Succinyl-CoA. 2-Oxoglutarate + CoA + NAD+ <=> Succinyl-CoA + CO2 + NADH + H+ (R08549, EC 1.2.1.105). Catalysed by dihydrolipoyl dehydrogenase: lpdA; multifunctional 2-oxoglutarate metabolism enzyme: CNX65_30790.
* L-Glutamate <=> 2-Oxoglutarate. 2 L-Glutamate + NADP+ <=> L-Glutamine + 2-Oxoglutarate + NADPH + H+ (R00114, EC 1.4.1.13). Catalysed by glutamate synthase (NADPH) large chain: CNX65_27905; glutamate synthase (NADPH) small chain: gltD (CNX65_27900).
* L-Glutamate <=> L-Glutamyl 5-phosphate. ATP + L-Glutamate <=> ADP + L-Glutamyl 5-phosphate (R00239, EC 2.7.2.11). Catalysed by glutamate 5-kinase: CNX65_05940.
* L-Glutamate <=> N-Acetyl-L-glutamate. Acetyl-CoA + L-Glutamate <=> CoA + N-Acetyl-L-glutamate (R00259, EC 2.3.1.1). Catalysed by amino-acid N-acetyltransferase: CNX65_28435; glutamate N-acetyltransferase / amino-acid N-acetyltransferase: CNX65_27185; N-acetylglutamate synthase: CNX65_03805.
* N-Acetyl-L-glutamate <=> N-Acetyl-L-glutamate 5-phosphate. ATP + N-Acetyl-L-glutamate <=> ADP + N-Acetyl-L-glutamate 5-phosphate (R02649, EC 2.7.2.8). Catalysed by acetylglutamate kinase: argB (CNX65_27180).
* L-Glutamate + L-Aspartate 4-semialdehyde <=> 2-Oxoglutarate + L-2,4-Diaminobutanoate (R06977, EC 2.6.1.76). Catalysed by diaminobutyrate-2-oxoglutarate transaminase: ectB (CNX65_21040).
* Uroporphyrinogen I <=> Coproporphyrinogen I. Uroporphyrinogen I <=> Coproporphyrinogen I + 4 CO2 (R04972, EC 4.1.1.37). Catalysed by uroporphyrinogen decarboxylase: CNX65_07710.
* Coproporphyrinogen III <=> Coproporphyrin III. Coproporphyrinogen III + 3 Oxygen <=> Coproporphyrin III + 3 Hydrogen peroxide (R04178, EC 1.3.3.15). Catalysed by protoporphyrinogen/coproporphyrinogen III oxidase: hemG, CNX65_19155.
* Protoporphyrin <=> Magnesium protoporphyrin. ATP + Protoporphyrin + Magnesium cation + H2O <=> ADP + Orthophosphate + Magnesium protoporphyrin + 2 H+ (R03877, EC 6.6.1.1). Catalysed by magnesium chelatase subunit D: CNX65_28760; magnesium chelatase subunit I: CNX65_11185.
* Heme <=> Heme O. Heme + H2O + trans,trans-Farnesyl diphosphate <=> Heme O + Diphosphate (R07411, EC 2.5.1.141). Catalysed by heme o synthase: CNX65_25795.
* Heme O <=> Heme A. Heme O + H2O + 2 Acceptor <=> Heme A + 2 Reduced acceptor (R07412, EC 1.17.99.9). Catalysed by heme a synthase: CNX65_12925, CNX65_25710.
* Heme <=> Biliverdin. Heme + 6 Reduced ferredoxin + 3 Oxygen + 6 H+ <=> Biliverdin + Fe2+ + CO + 6 Oxidized ferredoxin + 3 H2O (R11579, EC 1.14.15.20). Catalysed by heme oxygenase (biliverdin-producing, ferredoxin): CNX65_15560.
* 3-Phospho-D-glycerate <=> 3-Phospho-D-glyceroyl phosphate. ATP + 3-Phospho-D-glycerate <=> ADP + 3-Phospho-D-glyceroyl phosphate (R01512, EC 2.7.2.3). Catalysed by phosphoglycerate kinase: pgk (CNX65_16885), pgk (CNX65_25865).
* 3-Phospho-D-glycerate <=> 3-Phosphonooxypyruvate. 3-Phospho-D-glycerate + NAD+ <=> 3-Phosphonooxypyruvate + NADH + H+ (R01513, EC 1.1.1.95). Catalysed by D-3-phosphoglycerate dehydrogenase / 2-oxoglutarate reductase: CNX65_16900, CNX65_20855, CNX65_29600.
* L-Serine <=> Pyruvate. L-Serine <=> Pyruvate + Ammonia (R00220, EC 4.3.1.17, 4.3.1.19). Catalysed by L-serine dehydratase: CNX65_30750; threonine dehydratase: CNX65_02080, CNX65_14090, CNX65_23115.
* L-Serine <=> O-Phospho-L-serine. O-Phospho-L-serine + H2O <=> L-Serine + Orthophosphate (R00582, EC 3.1.3.3). Catalysed by phosphoserine phosphatase: serB (CNX65_04975).
* O-Phospho-L-serine <=> 3-Phosphonooxypyruvate. O-Phospho-L-serine + 2-Oxoglutarate <=> 3-Phosphonooxypyruvate + L-Glutamate (R04173, EC 2.6.1.52). Catalysed by phosphoserine aminotransferase: CNX65_02615.
* L-Serine <=> L-Cysteine. L-Serine + Hydrogen sulfide <=> L-Cysteine + H2O (R00891, EC 4.2.1.22). Catalysed by cystathionine beta-synthase: CNX65_03495.
* L-Serine <=> L-Cystathionine. L-Serine + L-Homocysteine <=> L-Cystathionine + H2O (R01290, EC 4.2.1.22). Catalysed by cystathionine beta-synthase: CNX65_03495.
* L-Cystathionine <=> L-Cysteine. L-Cystathionine + H2O <=> L-Cysteine + Ammonia + 2-Oxobutanoate (R01001, EC 4.4.1.1). Catalysed by cystathionine gamma-lyase: CNX65_29490.
* L-Cystathionine <=> L-Homocysteine. L-Cystathionine + H2O <=> L-Homocysteine + Ammonia + Pyruvate (R01286, EC 4.4.1.13). Catalysed by cysteine-S-conjugate beta-lyase: CNX65_14940.
* L-Homocysteine <=> L-Methionine. 5-Methyltetrahydrofolate + L-Homocysteine <=> Tetrahydrofolate + L-Methionine (R00946, EC 2.1.1.13). Catalysed by 5-methyltetrahydrofolate--homocysteine methyltransferase: metH (CNX65_11265).
* 2-(2'-Methylthio)ethylmalic acid <=> 3-(2'-Methylthio)ethylmalic acid (R08620, EC 4.2.1.170). Catalysed by 3-isopropylmalate/(R)-2-methylmalate dehydratase large subunit: leuC.
* 2-Oxo-5-methylthiopentanoic acid <=> Homomethionine. 2-Oxo-5-methylthiopentanoic acid + L-Amino acid <=> Homomethionine + 2-Oxo acid (R08622, EC 2.6.1.-). Catalysed by branched-chain amino acid aminotransferase: CNX65_06715.
* D-Glycerate <=> 2-Phospho-D-glycerate. D-Glycerate + ATP <=> 2-Phospho-D-glycerate + ADP (R08572, EC 2.7.1.165). Catalysed by glycerate 2-kinase: CNX65_23950, CNX65_24320.
* 2-Phospho-D-glycerate <=> Phosphoenolpyruvate. 2-Phospho-D-glycerate <=> Phosphoenolpyruvate + H2O (R00658, EC 4.2.1.11). Catalysed by enolase 1/2/3: CNX65_03335, CNX65_13905.
* 2-Phospho-D-glycerate <=> 3-Phospho-D-glycerate (R01518, EC 5.4.2.11). Catalysed by 2,3-bisphosphoglycerate-dependent phosphoglycerate mutase: CNX65_33290.
* Ammonia <=> L-Glutamine. L-Glutamine + H2O <=> L-Glutamate + Ammonia (R00256, EC 3.5.1.2, 6.3.5.5). Catalysed by carbamoyl-phosphate synthase large subunit: carB; carbamoyl-phosphate synthase small subunit: CNX65_26095; phosphoribosylformylglycinamidine synthase subunit PurQ / glutaminase: CNX65_33995.
* 1-epi-Valienol 1-phosphate <=> NDP-1-epi-valienol. 1-epi-Valienol 1-phosphate + Nucleoside triphosphate <=> NDP-1-epi-valienol + Diphosphate (R11237, EC 2.7.7.91). Catalysed by valienol-1-phosphate guanylyltransferase: CNX65_10000.
* NDP-1-epi-valienol <=> Salbostatin 6'-phosphate. NDP-1-epi-valienol + 2-Amino-1,5-anhydro-2-deoxyglucitol <=> Salbostatin 6'-phosphate + NDP (R11250, EC 2.5.1.135). Catalysed by validamine 7-phosphate valienyltransferase: CNX65_09975.
* L-Proline <=> (S)-1-Pyrroline-5-carboxylate. L-Proline + NAD+ <=> (S)-1-Pyrroline-5-carboxylate + NADH + H+ (R01248, EC 1.5.1.2). Catalysed by pyrroline-5-carboxylate reductase: proC (CNX65_33240).
* L-Proline <=> (S)-1-Pyrroline-5-carboxylate. L-Proline + NADP+ <=> (S)-1-Pyrroline-5-carboxylate + NADPH + H+ (R01251, EC 1.5.1.2). Catalysed by pyrroline-5-carboxylate reductase: proC.
* L-Proline <=> (S)-1-Pyrroline-5-carboxylate. L-Proline + Quinone <=> (S)-1-Pyrroline-5-carboxylate + Hydroquinone (R01253, EC 1.5.5.2). Catalysed by proline dehydrogenase: CNX65_05435, CNX65_33250.
* ATP + Glycerol <=> ADP + sn-Glycerol 3-phosphate (R00847, EC 2.7.1.30). Catalysed by glycerol kinase: glpK (CNX65_31460).
* Links sn-Glycerol 3-phosphate and Glycerol. sn-Glycerol 3-phosphate + H2O <=> Glycerol + Orthophosphate (R00841, EC 3.1.3.21). Catalysed by glycerol-1-phosphatase: CNX65_27105.
* CDP-diacylglycerol <=> Phosphatidylserine. CDP-diacylglycerol + L-Serine <=> CMP + Phosphatidylserine (R01800, EC 2.7.8.8). Catalysed by CDP-diacylglycerol---serine O-phosphatidyltransferase: pssA (CNX65_02205).
* Phosphatidylserine <=> Phosphatidylethanolamine. Phosphatidylserine <=> Phosphatidylethanolamine + CO2 (R02055, EC 4.1.1.65). Catalysed by phosphatidylserine decarboxylase: CNX65_02210.
* Phosphatidate <=> CDP-diacylglycerol. CTP + Phosphatidate <=> Diphosphate + CDP-diacylglycerol (R01799, EC 2.7.7.41). Catalysed by phosphatidate cytidylyltransferase: CNX65_28990.
* Phosphatidate <=> 1-Acyl-sn-glycerol 3-phosphate. Phosphatidate + CoA <=> 1-Acyl-sn-glycerol 3-phosphate + Acyl-CoA (R02241, EC 2.3.1.51). Catalysed by 1-acyl-sn-glycerol-3-phosphate acyltransferase: CNX65_06785, CNX65_06900, CNX65_08025, CNX65_24815.
* 1,2-Diacyl-sn-glycerol <=> Phosphatidate. ATP + 1,2-Diacyl-sn-glycerol <=> ADP + Phosphatidate (R02240, EC 2.7.1.107). Catalysed by diacylglycerol kinase (ATP): CNX65_11475.
* Links Triacylglycerol and 1,2-Diacyl-sn-glycerol. Triacylglycerol + CoA <=> 1,2-Diacyl-sn-glycerol + Acyl-CoA (R02251, EC 2.3.1.20). Catalysed by wax synthase / diacylglycerol O-acyltransferase: CNX65_31040.
* ADP <=> ATP. ATP + NDP <=> ADP + Nucleoside triphosphate (R00331, EC 2.7.4.6). Catalysed by nucleoside-diphosphate kinase: CNX65_05850.
* L-Ornithine <=> L-Glutamate 5-semialdehyde. L-Ornithine + 2-Oxoglutarate <=> L-Glutamate 5-semialdehyde + L-Glutamate (R00667, EC 2.6.1.13). Catalysed by ornithine--oxo-acid transaminase: rocD (CNX65_07875).
* L-Glutamate 5-semialdehyde <=> L-Glutamyl 5-phosphate. L-Glutamate 5-semialdehyde + Orthophosphate + NADP+ <=> L-Glutamyl 5-phosphate + NADPH + H+ (R03313, EC 1.2.1.41). Catalysed by glutamate-5-semialdehyde dehydrogenase: CNX65_05960.
